One subsystem of AGORA2 Lactobacillus iners LEAF 2062A h1, a genome-scale metabolic model of Lactobacillus iners LEAF 2062A h1, version 2.01: 12 reactions and 13 genes.
Reactions are grouped by the subsystem they have in other AGORA2 strains.

reaction | equation | compartment | EC | gene rule | PMID
N-Acetylneuraminate 9-Phosphate Pyruvate-Lyase (Pyruvate-Phosphorylating) | N-acetyl-D-mannosamine 6-phosphate(2-) + H2O + Phosphoenolpyruvate -> N-Acetylneuraminate 9-phosphate + phosphate | cytoplasm | 2.5.1.57 | WP_006732768.1 | -
N-Acetylglucosamine-6-Phosphate Deacetylase | N-acetyl-D-glucosamine 6-phosphate(2-) + H2O -> Acetate + D-Glucosamine 6-phosphate | cytoplasm | 3.5.1.25 | HMPREF9218_RS03995 or WP_006732658.1 | -
Glucosamine-6-Phosphate Deaminase | D-Glucosamine 6-phosphate + H2O -> D-Fructose 6-phosphate + Ammonium | cytoplasm | 3.5.99.6 | WP_006736105.1 or HMPREF9218_RS04490 | -
Glutamine-Fructose-6-Phosphate Transaminase | D-Fructose 6-phosphate + L-glutamine -> D-Glucosamine 6-phosphate + L-glutamate | cytoplasm | 2.6.1.16 | 879303.3.116.peg | -
UDPglucosamine 4-epimerase | UDP-glucosamine <-> UDP-galactosamine | cytoplasm | - | HMPREF9218_RS00505 | -
UDP-N-Acetylglucosamine Diphosphorylase | N-Acetyl-D-glucosamine 1-phosphate + H+ + UTP -> Diphosphate + UDP-N-acetyl-alpha-D-glucosamine(2-) | cytoplasm | 2.7.7.23 | 879303.3.739_5_4.peg | -
UDP-N-acetylglucosamine 2-epimerase | UDP-N-acetyl-alpha-D-glucosamine(2-) <-> UDP-N-acetyl-D-mannosamine | cytoplasm | 5.1.3.14 | HMPREF9218_RS05060 or WP_006736253.1 | -
beta-1,4-N-acetylmannosaminyltransferase | UDP-N-acetyl-D-mannosamine + Undecaprenyl diphospho N-acetyl-glucosamine <-> N-Acetyl-beta-D-mannosaminyl-1,4-N-acetyl-D- glucosaminyldiphosphoundecaprenol + H+ + UDP | cytoplasm | 2.4.1.187 | HMPREF9218_RS06180 | -
UDP-N-acetyl-D-glucosamine 2-epimerase (Hydrolysis) | H2O + UDP-N-acetyl-alpha-D-glucosamine(2-) <-> N-acetyl-D-mannosamine + H+ + UDP | cytoplasm | 3.2.1.183, 5.1.3.14, 5.1.3.7 | HMPREF9218_RS05060 or WP_006736253.1 | -
N-acetylneuraminate synthase | N-acetyl-D-mannosamine + H2O + Phosphoenolpyruvate -> N-acetylneuraminate + phosphate | cytoplasm | 2.5.1.56, 4.1.3.19 | WP_006732768.1 | -
UDP-N-Acetylglucosamine 4-Epimerase | UDP-N-acetyl-alpha-D-glucosamine(2-) <-> UDP-N-acetyl-D-galactosamine(2-) | cytoplasm | 5.1.3.7 | HMPREF9218_RS00505 | -
UDP-N-acetylglucosamine 1-carboxyvinyltransferase (EC 2.5.1.7) | Phosphoenolpyruvate + UDP-N-acetyl-alpha-D-glucosamine(2-) <-> phosphate + UDP-N-acetyl-3-O-(1-carboxyvinyl)-D-glucosamine | cytoplasm | 2.5.1.7 | G6Z82_RS00580 or HMPREF9218_RS00990 | -

Genes: WP_006732768.1, HMPREF9218_RS03995, WP_006732658.1, HMPREF9218_RS00505, WP_006736105.1, HMPREF9218_RS04490, 879303.3.116.peg, HMPREF9218_RS06180, HMPREF9218_RS05060, WP_006736253.1, G6Z82_RS00580, HMPREF9218_RS00990, 879303.3.739_5_4.peg

Subsystem: Aminosugar metabolism